One subsystem of Arnold2014_fum2_Cold_Loopless_Rmin (HAHerrmann/FluxSamplingCol0Fum2), a genome-scale metabolic model of Arabidopsis thaliana: 4 reactions and 8 genes.

- NAD+ + Malate → NADH + H+, proton + Oxaloacetate in the mitochondrion. Mal dehydrogenase (EC 1.1.1.37), encoded by mMDH1 or MDH or mMDH2. Closed in the default model.
- Acetyl-Coenzyme A + Oxaloacetate + H2O, water → CoA + H+, proton + Citrate in the mitochondrion. Cit synthase (EC 2.3.3.1), encoded by ATCS or CSY5. Closed in the default model.
- Citrate → H2O, water + cis-Aconitate in the mitochondrion. Aconitase dehydration (EC 4.2.1.3), encoded by ACO1 or ACO3 or ACO2. Closed in the default model.
- H2O, water + cis-Aconitate → Isocitrate in the mitochondrion. Aconitase hydration (EC 4.2.1.3), encoded by ACO1 or ACO3 or ACO2.

Genes: ATCS, CSY5, ACO1, ACO3, ACO2, mMDH1, MDH, mMDH2

Subsystem: tricarboxylic acid cycle, glyoxylate cycle